"Glycerolipid metabolism" in an organism or community that the file does not name
Subsystem of iCbes, Genome-scale metabolic model of Cladicellulosiruptor bescii (zhanglab/GEM-iCbes), a genome-scale metabolic model of an organism or community that the file does not name. It holds 3 reactions and 6 genes.

- ATP + Glycerol <=> ADP + H+ + sn-Glycerol 3-phosphate in the cytosol. ATP:glycerol 3-phosphotransferase (EC 2.7.1.30), encoded by Athe_1997.
- 74 H+ + 38 sn-Glycerol 3-phosphate + 2 Oleoyl-[acyl-carrier protein] + 5 Octadecanoyl-[acyl-carrier protein] + 3 Tetradecanoyl-[acp] + 12 Hexadecanoyl-[acp] + Fatty Acid anteiso-C18:1 omega-7 ACP + 35 Fatty Acid iso-C17:0 ACP + Fatty Acid anteiso-C17:0 ACP + 8 Fatty Acid iso-C14:0 3-OH ACP + 7 Fatty Acid iso-C15:0-ACP + 2 Fatty Acid iso-C16:0 ACP => 76 Acyl-carrier protein + Phosphatidate / 1,2-Diacyl-sn-glycerol 3-phosphate in the cytosol. 1,2-diacylglycerol-3-phosphate biosynthesis (EC 2.3.1.274, 2.3.1.275, 2.3.1.51), encoded by Athe_1326 and (Athe_2184 or Athe_0752) and Athe_1153.
- ATP + 1,2-Diacyl-sn-glycerol => ADP + H+ + Phosphatidate / 1,2-Diacyl-sn-glycerol 3-phosphate in the cytosol. diacylglycerol kinase (ATP) (EC 2.7.1.107), encoded by Athe_1275.